One subsystem of SwH1_transposed_filled_constrained (YahyaFarooqi/AntiGEM), a genome-scale metabolic model of Bacillus subtilis subsp. subtilis str. 168: 3 reactions and 5 genes.
The model file names no subsystems; reactions are grouped by the subsystem or pathway that their identifiers have in BiGG, VMH, KEGG or MetaCyc, so a group may be only a fragment of its pathway.

reaction | equation | compartment | EC | gene rule | PMID
Phosphoribosylformylglycinamidine synthase | ATP + N2-Formyl-N1-(5-phospho-D-ribosyl)glycinamide + L-Glutamine + H2O => ADP + 2-(Formamido)-N1-(5-phospho-D-ribosyl)acetamidine + L-Glutamate + 2 H+ + Phosphate | cytosol | 6.3.5.3 | purL [BSU06480] and purQ [BSU06470] and purS [BSU06460] | -
Phosphoribosylaminoimidazole synthetase | ATP + 2-(Formamido)-N1-(5-phospho-D-ribosyl)acetamidine => ADP + 5-amino-1-(5-phospho-D-ribosyl)imidazole + H+ + Phosphate | cytosol | 6.3.3.1 | purM [BSU06500] | -
Uridylate kinase (dUMP) | ADP + DUDP => ATP + DUMP | cytosol | 2.7.4.13, 2.7.4.4, 2.7.4.9 | tmk [BSU00280] | -

Subsystem: Nucleotides and nucleic acids